AGORA2 Escherichia coli KTE80: Fatty acid oxidation
Organism: Escherichia coli KTE80
20 reactions and 23 genes.

1. acetyl-CoA C-acyltransferase (butanoyl-CoA) (r) (ACACT2r), EC 2.3.1.16
   Acetyl-CoA + Butanoyl-CoA <-> 3-Oxohexanoyl-CoA + CoA  (cytosol)
   Genes: (A1UW_RS10310 or A1UW_RS18535 or A1UW_RS19110 or WP_000531919.1 or WP_000438702.1) or (WP_000786526.1 or A1UW_RS18535 or WP_000656042.1 or A1UW_RS10310 or A1UW_RS19110 or A1UW_RS16200)

2. acetyl-CoA C-acyltransferase (hexanoyl-CoA) (r) (ACACT3r), EC 2.3.1.16
   Acetyl-CoA + Hexanoyl-CoA (n-C6:0CoA) <-> 3-Oxooctanoyl-CoA + CoA  (cytosol)
   Genes: A1UW_RS19110 or A1UW_RS10310 or A1UW_RS18535 or WP_000531919.1 or WP_000438702.1

3. acetyl-CoA C-acyltransferase (octanoyl-CoA) (r) (ACACT4r), EC 2.3.1.16
   Acetyl-CoA + Octanoyl-CoA (n-C8:0CoA) <-> 3-Oxodecanoyl-CoA + CoA  (cytosol)
   Genes: WP_000438702.1 or WP_000531919.1 or A1UW_RS19110 or A1UW_RS10310 or A1UW_RS18535

4. acetyl-CoA C-acyltransferase (decanoyl-CoA) (r) (ACACT5r), EC 2.3.1.16
   Acetyl-CoA + Decanoyl-CoA (n-C10:0CoA) <-> 3-Oxododecanoyl-CoA + CoA  (cytosol)
   Genes: A1UW_RS10310 or A1UW_RS18535 or A1UW_RS19110 or WP_000531919.1 or WP_000438702.1

5. acetyl-CoA C-acyltransferase (dodecanoyl-CoA) (r) (ACACT6r), EC 2.3.1.16
   Acetyl-CoA + Dodecanoyl-CoA (n-C12:0CoA) <-> 3-Oxotetradecanoyl-CoA + CoA  (cytosol)
   Genes: WP_000438702.1 or A1UW_RS19110 or A1UW_RS18535 or A1UW_RS10310 or WP_000531919.1

6. acetyl-CoA C-acyltransferase (tetradecanoyl-CoA) (r) (ACACT7r), EC 2.3.1.16
   Acetyl-CoA + Tetradecanoyl-CoA (n-C14:0CoA) <-> 3-oxopalmitoyl-CoA(4-) + CoA  (cytosol)
   Genes: A1UW_RS10310 or A1UW_RS18535 or A1UW_RS19110 or WP_000531919.1 or WP_000438702.1

7. O-Acylcarnitine acylhydrolase (ACAH)
   H2O + O-Acylcarnitine <-> R total + L-Carnitine + H+  (cytosol)
   Genes: A1UW_RS02865 or WP_000815435.1

8. crotonobetainyl-CoA: carnitine CoA transferase (CRNCBCT), EC 2.8.3.21
   L-Carnitine + crotonobetainyl-CoA <-> L-Carnitinyl-CoA + crotonobetaine  (cytosol)
   Genes: A1UW_RS06665

9. Butyrobetainyl-CoA conversion to crotonobetainyl-CoA (BBTCOAOX)
   gamma-butyrobetainyl-CoA + NAD+ <-> crotonobetainyl-CoA + H+ + NADH  (cytosol)

10. Acylcoa Hydrolase, Cis, Cis-11, 14-Eicosadienoyl Coenzyme A (CE4843HYDc)
   cis,cis-11,14-eicosadienoyl-CoA + H2O -> CoA + Cis,Cis-11,14-Eicosadienoic Acid + H+  (cytosol)
   Genes: WP_000425460.1 or A1UW_RS05090 or WP_000419039.1 or A1UW_RS19460

11. (13Z,16Z)-Docosadi-13,16-enoyl-CoA hydrolase (DCOAH)
   (13Z,16Z)-Docosadi-13,16-enoyl-CoA + H2O <-> CoA + 13,16-Docosadienoic acid + 2 H+  (cytosol)
   Genes: WP_000425460.1 or WP_000419039.1 or A1UW_RS05090 or A1UW_RS19460

12. fatty-acyl-ACP hydrolase (FA80ACPHi), EC 3.1.2.21
   H2O + Octanoyl-ACP (n-C8:0ACP) -> acyl carrier protein + H+ + octanoate (n-C8:0)  (cytosol)
   Genes: WP_000425460.1 or WP_000419039.1 or A1UW_RS05090 or A1UW_RS19460

13. Acetyl Coenzyme A Acp Transacylase (ACOATA), EC 2.3.1.38
   acyl carrier protein + Acetyl-CoA <-> Acetyl-ACP + CoA  (cytosol)
   Genes: A1UW_RS01320 and A1UW_RS01300

14. fatty-acyl-ACP hydrolase (FAACPH)
   Decanoyl-ACP (n-C10:0ACP) + H2O <-> acyl carrier protein + caprate + H+  (cytosol)
   Genes: A1UW_RS19460 or WP_000425460.1 or WP_000419039.1 or A1UW_RS05090

15. Malonyl Coenzyme A-Acp Transacylase (MCOATA), EC 2.3.1.85
   acyl carrier protein + Malonyl-CoA <-> CoA + Malonyl-[acyl-carrier protein]  (cytosol)
   Genes: A1UW_RS01315

16. (3S)-3-Hydroxyacyl-CoA:NAD+ oxidoreductase (HACLCOAOR)
   (S)-3-Hydroxyacyl-CoA + NAD+ <-> 3-Oxoacyl-CoA + H+ + NADH  (cytosol)
   Genes: A1UW_RS10305 or A1UW_RS18540

17. Palmitoyl Coenzyme A Hydrolase (HMR_0366), EC 3.1.2.2
   clupanodonyl CoA + H2O -> clupanodonic acid + CoA + H+  (cytosol)
   Genes: A1UW_RS19460 or A1UW_RS05090 or WP_000419039.1 or WP_000425460.1

18. Palmitoyl Coenzyme A Hydrolase (HMR_0382), EC 3.1.2.2
   11Z,14Z,17Z-Eicosatrienoyl Coenzyme A + H2O -> 11,14,17-Eicosatrienoic acid + CoA + H+  (cytosol)
   Genes: WP_000419039.1 or A1UW_RS05090 or WP_000425460.1 or A1UW_RS19460

19. Palmitoyl Coenzyme A Hydrolase (HMR_0414), EC 3.1.2.2
   adrenyl coenzyme A + H2O -> adrenic acid + CoA + H+  (cytosol)
   Genes: A1UW_RS19460 or WP_000419039.1 or A1UW_RS05090 or WP_000425460.1

20. Palmitoyl-CoA:retinol O-acyltransferase (PCOAAT)
   O2 + Palmitoyl-CoA (n-C16:0CoA) + All-trans-Retinol -> Retinyl Palmitate + CoA + H2O  (cytosol)
   Genes: A1UW_RS18755 or WP_000582992.1 or WP_000086716.1